# Citrate cycle (TCA cycle) - Luteolibacter sp. Populi
KEGG pathway lup00020
Organism: Luteolibacter sp. Populi (Prokaryotes > Bacteria > Verrucomicrobiota > Luteolibacter)
Genes are placed on KEGG's reference pathway by orthology. The organism may not use every step.
Only part of this genome's gene assignments is listed here.
Class: Metabolism > Carbohydrate metabolism

The citrate cycle (TCA cycle, Krebs cycle) is an important aerobic pathway for the final steps of the oxidation of carbohydrates and fatty acids. The cycle starts with acetyl-CoA, the activated form of acetate, derived from glycolysis and pyruvate oxidation for carbohydrates and from beta oxidation of fatty acids. The two-carbon acetyl group in acetyl-CoA is transferred to the four-carbon compound of oxaloacetate to form the six-carbon compound of citrate. In a series of reactions two carbons in citrate are oxidized to CO2 and the reaction pathway supplies NADH for use in the oxidative phosphorylation and other metabolic processes. The pathway also supplies important precursor metabolites including 2-oxoglutarate. At the end of the cycle the remaining four-carbon part is transformed back to oxaloacetate. According to the genome sequence data, many organisms seem to lack genes for the full cycle, but contain genes for specific segments.

Citrate cycle, second carbon oxidation, 2-oxoglutarate => oxaloacetate (module M00011, complete in this genome)
1) 2-Oxoglutarate + Enzyme N6-(lipoyl)lysine => [Dihydrolipoyllysine-residue succinyltransferase] S-succinyldihydrolipoyllysine. Reaction R00621 then R03316 or R01700.
2) [Dihydrolipoyllysine-residue succinyltransferase] S-succinyldihydrolipoyllysine <=> Succinyl-CoA + Enzyme N6-(dihydrolipoyl)lysine. Succinyl-CoA + Enzyme N6-(dihydrolipoyl)lysine <=> CoA + [Dihydrolipoyllysine-residue succinyltransferase] S-succinyldihydrolipoyllysine (R02570, EC 2.3.1.61). Catalysed by 2-oxoglutarate dehydrogenase E2 component (dihydrolipoamide succinyltransferase): sucB (ABWK72_05875).
3) Enzyme N6-(dihydrolipoyl)lysine <=> Enzyme N6-(lipoyl)lysine. Enzyme N6-(dihydrolipoyl)lysine + NAD+ <=> Enzyme N6-(lipoyl)lysine + NADH + H+ (R07618, EC 1.8.1.4). Catalysed by dihydrolipoyl dehydrogenase: lpdA (ABWK72_15955).
4) Succinyl-CoA <=> Succinate. ATP + Succinate + CoA <=> ADP + Orthophosphate + Succinyl-CoA (R00405, EC 6.2.1.5). Catalysed by succinyl-CoA synthetase alpha subunit: sucD (ABWK72_04045); succinyl-CoA synthetase beta subunit: sucC (ABWK72_04030).
5) Succinate <=> Fumarate. Quinone + Succinate <=> Hydroquinone + Fumarate (R02164, EC 1.3.5.1). Catalysed by succinate dehydrogenase iron-sulfur subunit: ABWK72_26125.
6) Fumarate <=> (S)-Malate. (S)-Malate <=> Fumarate + H2O (R01082, EC 4.2.1.2). Catalysed by fumarate hydratase, class I: ABWK72_11135.
7) (S)-Malate => Oxaloacetate. (S)-Malate + NAD+ <=> Oxaloacetate + NADH + H+ (R00342, EC 1.1.1.37). Catalysed by malate dehydrogenase: ABWK72_24965. Alternatively: (S)-Malate + Quinone <=> Oxaloacetate + Hydroquinone (R00361, EC 1.1.5.4). Catalysed by malate dehydrogenase (quinone): mqo (ABWK72_02650).

Citrate cycle, first carbon oxidation, oxaloacetate => 2-oxoglutarate (module M00010, complete in this genome)
1) Oxaloacetate + Acetyl-CoA <=> Citrate. Reaction R00351.
2) Citrate <=> Isocitrate. Reaction R01325 then R01900 or R01324.
3) Isocitrate => 2-Oxoglutarate. Isocitrate + NADP+ <=> Oxalosuccinate + NADPH + H+ (R01899, EC 1.1.1.42). Catalysed by isocitrate dehydrogenase: icd (ABWK72_03205). Then: Oxalosuccinate <=> 2-Oxoglutarate + CO2 (R00268, EC 1.1.1.42). Catalysed by isocitrate dehydrogenase: icd. Alternatively: Isocitrate + NADP+ <=> 2-Oxoglutarate + CO2 + NADPH + H+ (R00267, EC 1.1.1.42). Catalysed by isocitrate dehydrogenase: icd.

Further reactions
Pyruvate + Thiamin diphosphate => 2-(alpha-Hydroxyethyl)thiamine diphosphate. Pyruvate + Thiamin diphosphate <=> 2-(alpha-Hydroxyethyl)thiamine diphosphate + CO2 (R00014, EC 1.2.4.1). Catalysed by pyruvate dehydrogenase E1 component subunit beta: ABWK72_15990.
2-(alpha-Hydroxyethyl)thiamine diphosphate + Enzyme N6-(lipoyl)lysine <=> [Dihydrolipoyllysine-residue acetyltransferase] S-acetyldihydrolipoyllysine + Thiamin diphosphate (R03270, EC 1.2.4.1). Catalysed by pyruvate dehydrogenase E1 component subunit beta: ABWK72_15990.
Oxaloacetate => Phosphoenolpyruvate. GTP + Oxaloacetate <=> GDP + Phosphoenolpyruvate + CO2 (R00431, EC 4.1.1.32). Catalysed by phosphoenolpyruvate carboxykinase (GTP): ABWK72_19985.
Oxaloacetate => Phosphoenolpyruvate. ITP + Oxaloacetate <=> IDP + Phosphoenolpyruvate + CO2 (R00726, EC 4.1.1.32). Catalysed by phosphoenolpyruvate carboxykinase (GTP): ABWK72_19985.

Modules complete in this genome
Citrate cycle, first carbon oxidation, oxaloacetate => 2-oxoglutarate (M00010)
Citrate cycle, second carbon oxidation, 2-oxoglutarate => oxaloacetate (M00011)
Gluconeogenesis, oxaloacetate => fructose-6P (M00003)
